A KEGG organism pathway
Organism: Cellulomonas palmilytica (Prokaryotes > Bacteria > Actinomycetota > Cellulomonas)
Derived from the reference map by orthology, which does not show that the pathway is active here.

Reactions
* Catechol => 2-Hydroxymuconate semialdehyde. Catechol + Oxygen <=> 2-Hydroxymuconate semialdehyde (R00816, EC 1.13.11.2). Catalysed by catechol 2,3-dioxygenase: F1D97_11700.
* Acetaldehyde => Acetyl-CoA. Acetaldehyde + CoA + NAD+ <=> Acetyl-CoA + NADH + H+ (R00228, EC 1.2.1.10). Catalysed by acetaldehyde dehydrogenase / alcohol dehydrogenase: adhE (F1D97_07575).
* 4-Methylcatechol => 2-Hydroxy-5-methyl-cis,cis-muconic semialdehyde. 4-Methylcatechol + Oxygen <=> 2-Hydroxy-5-methyl-cis,cis-muconic semialdehyde (R05295, EC 1.13.11.2). Catalysed by catechol 2,3-dioxygenase: F1D97_11700.
* trans-Cinnamate => cis-3-(3-Carboxyethenyl)-3,5-cyclohexadiene-1,2-diol. trans-Cinnamate + Oxygen + NADH + H+ <=> cis-3-(3-Carboxyethenyl)-3,5-cyclohexadiene-1,2-diol + NAD+ (R06783, EC 1.14.12.19). Catalysed by 3-phenylpropionate/trans-cinnamate dioxygenase ferredoxin reductase component: F1D97_12370, F1D97_15595; 3-phenylpropionate/trans-cinnamate dioxygenase ferredoxin component: F1D97_10570.
* 2,3-Dihydroxytoluene => 2-Hydroxy-6-keto-2,4-heptadienoate. 2,3-Dihydroxytoluene + Oxygen <=> 2-Hydroxy-6-keto-2,4-heptadienoate (R04089, EC 1.13.11.2). Catalysed by catechol 2,3-dioxygenase: F1D97_11700.
* 3-Vinylcatechol => 2-Hydroxy-6-oxoocta-2,4,7-trienoate. 3-Vinylcatechol + Oxygen <=> 2-Hydroxy-6-oxoocta-2,4,7-trienoate (R05404, EC 1.13.11.2). Catalysed by catechol 2,3-dioxygenase: F1D97_11700.
* Phenylpropanoate => cis-3-(Carboxy-ethyl)-3,5-cyclo-hexadiene-1,2-diol. Phenylpropanoate + Oxygen + NADH + H+ <=> cis-3-(Carboxy-ethyl)-3,5-cyclo-hexadiene-1,2-diol + NAD+ (R06782, EC 1.14.12.19). Catalysed by 3-phenylpropionate/trans-cinnamate dioxygenase ferredoxin reductase component: F1D97_12370, F1D97_15595; 3-phenylpropionate/trans-cinnamate dioxygenase ferredoxin component: F1D97_10570.
* 1-Hydroxymethylnaphthalene => 1-Naphthaldehyde. 1-Hydroxymethylnaphthalene + NAD+ <=> 1-Naphthaldehyde + NADH + H+ (R06917, EC 1.1.1.1). Catalysed by acetaldehyde dehydrogenase / alcohol dehydrogenase: adhE.
* (2-Naphthyl)methanol => 2-Naphthaldehyde. (2-Naphthyl)methanol + NAD+ <=> 2-Naphthaldehyde + NADH + H+ (R06927, EC 1.1.1.1). Catalysed by acetaldehyde dehydrogenase / alcohol dehydrogenase: adhE.

This pathway is Degradation of aromatic compounds - Cellulomonas palmilytica.
KEGG pathway cpal01220
Class: Pathway map
